One subsystem of Lactobacillus jensenii IM18-3 (Tjmoutinho/Lactobacillus), a genome-scale metabolic model of Lactobacillus jensenii: 8 reactions and 8 genes.
The model file names no subsystems; reactions are grouped by the subsystem or pathway that their identifiers have in BiGG, VMH, KEGG or MetaCyc, so a group may be only a fragment of its pathway.

reaction | equation | compartment | EC | gene rule | PMID
(R)-Lactate:ferricytochrome-c 2-oxidoreductase | 2 Cytochrome c3+ + D-Lactate <-> Pyruvate + 2 H+ + 2 Cytochrome c2+ | cytosol | 1.1.2.4 | 1434654_._3_._peg_._1017 or 1434654_._3_._peg_._1128 | -
Pyruvate:oxygen 2-oxidoreductase (phosphorylating) | O2 + Phosphate + Pyruvate + H+ -> CO2 + H2O2 + Acetylphosphate | cytosol | 1.2.3.3 | 1434654_._3_._peg_._815 | -
diphosphate:acetate phosphotransferase | PPi + Acetate <-> Phosphate + Acetylphosphate | cytosol | 2.7.2.12 | 1434654_._3_._peg_._1497 | -
ATP:pyruvate,water phosphotransferase | H2O + ATP + Pyruvate -> Phosphate + AMP + Phosphoenolpyruvate + 3 H+ | cytosol | 2.7.9.2 | 1434654_._3_._peg_._138 | -
(R)-Lactate:NAD+ oxidoreductase | NAD + D-Lactate <-> NADH + Pyruvate + H+ | cytosol | 1.1.1.28 | (1434654_._3_._peg_._1017 or 1434654_._3_._peg_._1128) or (1434654_._3_._peg_._1017 or 1434654_._3_._peg_._1128) | -
(S)-Lactate:ferricytochrome-c 2-oxidoreductase | 2 Cytochrome c3+ + L-Lactate <-> Pyruvate + 2 H+ + 2 Cytochrome c2+ | cytosol | 1.1.2.3 | 1434654_._3_._peg_._1671 | -
oxaloacetate carboxy-lyase (pyruvate-forming) | Oxaloacetate + H+ -> CO2 + Pyruvate | cytosol | 1.1.1.38, 1.1.1.40, 4.1.1.112 | 1434654_._3_._peg_._1687 | -
(S)-malate:NAD+ oxidoreductase (decarboxylating) | NAD + L-Malate -> NADH + CO2 + Pyruvate | cytosol | 1.1.1.38, 1.1.1.39 | 1434654_._3_._peg_._784 | -

Subsystem: Pyruvate metabolism